Pathway: C5-Branched dibasic acid metabolism - Burkholderia gladioli BSR3
KEGG pathway bgd00660
Organism: Burkholderia gladioli BSR3 (Prokaryotes > Bacteria > Betaproteobacteria > Burkholderia)
The steps and any description are KEGG's general ones. This genome's genes are matched to them by orthology.
Only part of this genome's gene assignments is listed here.
Class: Metabolism > Carbohydrate metabolism

## Reactions
(R)-2-Methylmalate <=> 2-Methylmaleate. (R)-2-Methylmalate <=> 2-Methylmaleate + H2O (R03896, EC 4.2.1.35). Catalysed by 3-isopropylmalate/(R)-2-methylmalate dehydratase large subunit: bgla_2g17100, bgla_2g18210; 3-isopropylmalate/(R)-2-methylmalate dehydratase small subunit: bgla_2g17090.
2-Methylmaleate <=> D-erythro-3-Methylmalate. 2-Methylmaleate + H2O <=> D-erythro-3-Methylmalate (R03898, EC 4.2.1.35). Catalysed by 3-isopropylmalate/(R)-2-methylmalate dehydratase large subunit: bgla_2g17100, bgla_2g18210; 3-isopropylmalate/(R)-2-methylmalate dehydratase small subunit: bgla_2g17090.
Itaconate <=> Itaconyl-CoA. ATP + Itaconate + CoA <=> ADP + Orthophosphate + Itaconyl-CoA (R02404, EC 6.2.1.5). Catalysed by succinyl-CoA synthetase alpha subunit: bgla_1g33390; succinyl-CoA synthetase beta subunit: bgla_1g33400.
Itaconyl-CoA <=> Itaconate. Succinyl-CoA + Itaconate <=> Succinate + Itaconyl-CoA (R02407, EC 2.8.3.-). Catalysed by itaconate CoA-transferase: bgla_1g16800.
(S)-2-Methylmalate <=> (3S)-Citramalyl-CoA. Succinyl-CoA + (S)-2-Methylmalate <=> Succinate + (3S)-Citramalyl-CoA (R03154, EC 2.8.3.22). Catalysed by itaconate CoA-transferase: bgla_1g16800.
